Cardiolipin Biosynthesis CL(i-12:0/i-15:0/20:0/24:0) (PW536272)

Organism: Mus musculus
Category: Metabolic
Propagated by homology from PW412454

Description
Cardiolipin (CL) is an important component of the inner mitochondrial membrane where it constitutes about 20% of the total lipid composition. It is essential for the optimal function of numerous enzymes that are involved in mitochondrial energy metabolism (Wikipedia). Cardiolipin biosynthesis occurs mainly in the mitochondria, but there also exists an alternative synthesis route for CDP-diacylglycerol that takes place in the endoplasmic reticulum. This second route may supplement this pathway. All membrane-localized enzymes are coloured dark green in the image. First, dihydroxyacetone phosphate (or glycerone phosphate) from glycolysis is used by the cytosolic enzyme glycerol-3-phosphate dehydrogenase [NAD(+)] to synthesize sn-glycerol 3-phosphate. Second, the mitochondrial outer membrane enzyme glycerol-3-phosphate acyltransferase esterifies an acyl-group to the sn-1 position of sn-glycerol 3-phosphate to form 1-acyl-sn-glycerol 3-phosphate (lysophosphatidic acid or LPA). Third, the enzyme 1-acyl-sn-glycerol-3-phosphate acyltransferase converts LPA into phosphatidic acid (PA or 1,2-diacyl-sn-glycerol 3-phosphate) by esterifying an acyl-group to the sn-2 position of the glycerol backbone. PA is then transferred to the inner mitochondrial membrane to continue cardiolipin synthesis. Fourth, magnesium-dependent phosphatidate cytidylyltransferase catalyzes the conversion of PA into CDP-diacylglycerol. Fifth, CDP-diacylglycerol--glycerol-3-phosphate 3-phosphatidyltransferase synthesizes phosphatidylglycerophosphate (PGP). Sixth, phosphatidylglycerophosphatase and protein-tyrosine phosphatase dephosphorylates PGP to form phosphatidylglycerol (PG). Last, cardiolipin synthase catalyzes the synthesis of cardiolipin by transferring a phosphatidyl group from a second CDP-diacylglycerol to PG. It requires a divalent metal cation cofactor.

Reactions among these elements
1. Dihydroxyacetone phosphate + NADH => Glycerol 3-phosphate + NAD; catalysed by Glycerol-3-phosphate dehydrogenase [NAD(+)], cytoplasmic (Gpd1)
2. Isododecanoyl-CoA + Glycerol 3-phosphate => Coenzyme A + LysoPA(i-12:0/0:0); catalysed by Glycerol-3-phosphate acyltransferase
3. LysoPA(i-12:0/0:0) + Isopentadecanoyl-CoA => PA(i-12:0/i-15:0) + Coenzyme A; catalysed by 1-Acyl-sn-glycerol-3-phosphate acyltransferase epsilon
4. Cytidine triphosphate + PA(i-12:0/i-15:0) => Pyrophosphate + CDP-DG(i-12:0/i-15:0); catalysed by Phosphatidate cytidylyltransferase 2
5. CDP-DG(i-12:0/i-15:0) + Glycerol 3-phosphate => PGP(i-12:0/i-15:0) + Cytidine monophosphate; catalysed by CDP-diacylglycerol--glycerol-3-phosphate 3-phosphatidyltransferase, mitochondrial

Proteins
Glycerol-3-phosphate dehydrogenase [NAD(+)], cytoplasmic (Gpd1, P13707); Glycerol-3-phosphate dehydrogenase [NAD(+)], cytoplasmic (Gpd1, Q5DTS5); 1-Acyl-sn-glycerol-3-phosphate acyltransferase epsilon (Agpat5, Q9D1E8); 1-acyl-sn-glycerol-3-phosphate acyltransferase epsilon (Agpat5, Q8CGN6); Phosphatidate cytidylyltransferase 2 (Cds2, Q99L43); Phosphatidate cytidylyltransferase 2 (Cds2, Q6NSU1); CDP-diacylglycerol--glycerol-3-phosphate 3-phosphatidyltransferase, mitochondrial (Pgs1, Q8BHF7); CDP-diacylglycerol--glycerol-3-phosphate 3-phosphatidyltransferase, mitochondrial (Pgs1, Q8R4R7); Phosphatidylglycerophosphatase and protein-tyrosine phosphatase 1 (Ptpmt1, Q66GT5); Phosphatidylglycerophosphatase and protein-tyrosine phosphatase 1 (Ptpmt1, Q9D622); Glycerol-3-phosphate acyltransferase; Cardiolipin synthase

Genes in the diagram
Gpam, Crls1

Metabolites
CDP-DG(20:0/24:0); CDP-DG(i-12:0/i-15:0); Coenzyme A; Cytidine monophosphate; Cytidine triphosphate; Dihydroxyacetone phosphate; Glycerol 3-phosphate; Hydrogen Ion; Isododecanoyl-CoA; Isopentadecanoyl-CoA; LysoPA(i-12:0/0:0); NAD; NADH; PA(i-12:0/i-15:0); PG(16:0/16:0); PGP(i-12:0/i-15:0); Phosphate; Pyrophosphate; Water